Reactions with no subsystem in Agrobacterium fabrum str. C58 (part 5 of 5)
Subsystem of Agrobacterium tumefaciens str. C58 SEED model (migp11/consistency-analysis), a genome-scale metabolic model of Agrobacterium fabrum str. C58. It holds 647 reactions and 504 genes.

522. UDP-N-acetyl-D-glucosamine 4-epimerase (rxn00295), EC 5.1.3.7
   UDP-N-acetylglucosamine ⇌ UDP-N-acetyl-D-galactosamine  (cytosol)
   Genes: (peg.1446) or (peg.2675) or (peg.3053) or (peg.323) or (peg.3326) or (peg.3477) or (peg.3664) or (peg.4564) or (peg.5089)

523. (S)-Hydroxyhexanoyl-CoA:NAD+ oxidoreductase (rxn03249), EC 1.1.1.35
   NAD + (S)-Hydroxyhexanoyl-CoA ⇌ NADH + H+ + 3-Oxohexanoyl-CoA  (cytosol)
   Genes: peg.4169

524. rxn03838, EC 3.2.1.22
   H2O + Manninotriose ⇌ Galactose + Melibiose  (cytosol)
   Genes: (peg.4423) or (peg.4428)

525. Raffinose galactohydrolase (rxn00818), EC 3.2.1.22
   H2O + Melitose ⇌ Sucrose + Galactose  (cytosol)
   Genes: (peg.4423) or (peg.4428)

526. a-galactosidase (stachyose) (rxn02596), EC 3.2.1.22
   H2O + Stachyose ⇌ Galactose + Melitose  (cytosol)
   Genes: (peg.4423) or (peg.4428)

527. Dipeptide transport via ABC system (ala-his) (rxn05543), EC 3.6.3.23, 3.A.1.5.-
   H2O [cytosol] + ATP [cytosol] + Ala-His [extracellular] → ADP [cytosol] + Phosphate [cytosol] + H+ [cytosol] + Ala-His [cytosol]
   Genes: (peg.2438 and peg.2439 and peg.2440 and peg.2441) or (peg.2498 and peg.2499) or (peg.2821 and peg.2822) or (peg.2826) or (peg.2832) or (peg.2833) or (peg.2834) or (peg.2953) or (peg.2955 and peg.2956) or (peg.2959) or (peg.3246) or (peg.3247) or (peg.3248) or (peg.3367) or (peg.3599) or (peg.3611 and peg.3612 and peg.3613 and peg.3614) or (peg.3615) or (peg.3729) or (peg.3768) or (peg.3769) or (peg.3788) or (peg.3790) or (peg.3791) or (peg.3830) or (peg.3831) or (peg.3832 and peg.3833) or (peg.4123) or (peg.4124) or (peg.4125 and peg.4126 and peg.4127) or (peg.4131 and peg.4132) or (peg.4275 and peg.4346) or (peg.4347) or (peg.4463) or (peg.4737) or (peg.4934) or (peg.4935) or (peg.5279) or (peg.5345) or (peg.5346) or (peg.955) or (peg.956)

528. anteisopentadecanoyl-lipoteichoic acid synthesis (n=24), linked, N-acetylglucosamine substituted (rxn10314), EC 2.7.8.-
   24 UDP-N-acetylglucosamine + Anteisopentadecanoyllipoteichoic acid (n=24), linked, unsubstituted ⇌ 24 UDP + Anteisopentadecanoyllipoteichoic acid (n=24), linked, N-acetyl-D-glucosamine  (cytosol)
   Genes: peg.4574

529. (S)-3-Hydroxyhexadecanoyl-CoA hydro-lyase (rxn03240), EC 4.2.1.17
   (S)-3-Hydroxyhexadecanoyl-CoA ⇌ H2O + (2E)-Hexadecenoyl-CoA  (cytosol)
   Genes: (peg.1097) or (peg.1824)

530. acyl-CoA dehydrogenase (hexadecanoyl-CoA) (rxn05732), EC 1.3.99.3
   NADH + H+ + (2E)-Hexadecenoyl-CoA → NAD + Palmitoyl-CoA  (cytosol)
   Genes: peg.5271

531. D-Xylose-ABC transport (rxn05167)
   H2O [cytosol] + ATP [cytosol] + Xylose [extracellular] → ADP [cytosol] + Phosphate [cytosol] + H+ [cytosol] + Xylose [cytosol]
   Genes: peg.4081 and peg.4082 and peg.4083

532. Gly-Leu ABC transporters (rxn12849), EC 3.A.1.5.-
   H2O [cytosol] + ATP [cytosol] + Gly-Leu [extracellular] → ADP [cytosol] + Phosphate [cytosol] + Gly-Leu [cytosol]
   Genes: (peg.2438 and peg.2439 and peg.2440 and peg.2441) or (peg.2498 and peg.2499) or (peg.2821 and peg.2822) or (peg.2826) or (peg.2832) or (peg.2833) or (peg.2834) or (peg.2953) or (peg.2955 and peg.2956) or (peg.2959) or (peg.3246) or (peg.3247) or (peg.3248) or (peg.3367) or (peg.3599) or (peg.3611 and peg.3612 and peg.3613 and peg.3614) or (peg.3615) or (peg.3729) or (peg.3768) or (peg.3769) or (peg.3788) or (peg.3790) or (peg.3791) or (peg.3830) or (peg.3831) or (peg.3832 and peg.3833) or (peg.4123) or (peg.4124) or (peg.4125 and peg.4126 and peg.4127) or (peg.4131 and peg.4132) or (peg.4275 and peg.4346) or (peg.4347) or (peg.4463) or (peg.4737) or (peg.4934) or (peg.4935) or (peg.5279) or (peg.5345) or (peg.5346) or (peg.955) or (peg.956)

533. L-Aspartate-ABC transport (rxn05152), EC 3.6.3.21
   H2O [cytosol] + ATP [cytosol] + L-Aspartate [extracellular] → ADP [cytosol] + Phosphate [cytosol] + L-Aspartate [cytosol] + H+ [cytosol]
   Genes: (peg.3345 and peg.3809 and peg.3855) or (peg.3346 and peg.3809 and peg.3855)

534. salicylate,NADH:oxygen oxidoreductase (rxn04724), EC 1.14.13.1
   NADH + O2 + 2 H+ + 3-Methylsalicylate → H2O + NAD + CO2 + 3-Methylcatechol  (cytosol)
   Genes: peg.2625

535. Acylamide aminohydrolase (rxn03869), EC 3.5.1.4
   H2O + Benzamide → NH3 + Benzoate  (cytosol)
   Genes: peg.5198

536. Butanoyl-CoA:oxygen 2-oxidoreductase (rxn00872), EC 1.3.3.6
   FAD + Butyryl-CoA ⇌ Crotonyl-CoA + FADH2  (cytosol)
   Genes: peg.3872

537. Lead (Pb+2) ABC transporter (rxn10344)
   H2O [cytosol] + ATP [cytosol] + Pb [cytosol] → ADP [cytosol] + Phosphate [cytosol] + H+ [cytosol] + Pb [extracellular]
   Genes: (peg.1223) or (peg.1359) or (peg.2493)

538. cobalt transport in/out via permease (no H+) (rxn10474)
   Co2+ [extracellular] → Co2+ [cytosol]
   Genes: peg.1074

539. salicylate,NADH:oxygen oxidoreductase (1-hydroxylating, (rxn00589), EC 1.14.13.1
   NADH + O2 + 2 H+ + SALC → H2O + NAD + CO2 + Catechol  (cytosol)
   Genes: peg.2625

540. Dipeptide transport via ABC system (ala-asp) (rxn05533), EC 3.6.3.23, 3.A.1.5.-
   H2O [cytosol] + ATP [cytosol] + ala-L-asp-L [extracellular] → ADP [cytosol] + Phosphate [cytosol] + H+ [cytosol] + ala-L-asp-L [cytosol]
   Genes: (peg.2438 and peg.2439 and peg.2440 and peg.2441) or (peg.2498 and peg.2499) or (peg.2821 and peg.2822) or (peg.2826) or (peg.2832) or (peg.2833) or (peg.2834) or (peg.2953) or (peg.2955 and peg.2956) or (peg.2959) or (peg.3246) or (peg.3247) or (peg.3248) or (peg.3367) or (peg.3599) or (peg.3611 and peg.3612 and peg.3613 and peg.3614) or (peg.3615) or (peg.3729) or (peg.3768) or (peg.3769) or (peg.3788) or (peg.3790) or (peg.3791) or (peg.3830) or (peg.3831) or (peg.3832 and peg.3833) or (peg.4123) or (peg.4124) or (peg.4125 and peg.4126 and peg.4127) or (peg.4131 and peg.4132) or (peg.4275 and peg.4346) or (peg.4347) or (peg.4463) or (peg.4737) or (peg.4934) or (peg.4935) or (peg.5279) or (peg.5345) or (peg.5346) or (peg.955) or (peg.956)

541. Acetamide amidohydrolase (rxn00231), EC 3.5.1.4
   H2O + Acetamide → NH3 + Acetate  (cytosol)
   Genes: peg.5198

542. isohexadecanoyl-lipoteichoic acid synthesis (n=24), linked, N-acetylglucosamine substituted (rxn10315), EC 2.7.8.-
   24 UDP-N-acetylglucosamine + Isohexadecanoyllipoteichoic acid (n=24), linked, unsubstituted ⇌ 24 UDP + Isohexadecanoyllipoteichoic acid (n=24), linked, N-acetyl-D-glucosamine  (cytosol)
   Genes: peg.4574

543. Glucose dehydrogenase (ubiquinone-8 as acceptor) (rxn10116)
   H2O [extracellular] + D-Glucose [extracellular] + Ubiquinone-8 [cytosol] → H+ [extracellular] + GLCN [extracellular] + Ubiquinol-8 [cytosol]
   Genes: peg.3633

544. stearoyl-lipoteichoic acid synthesis (n=24), linked, N-acetylglucosamine substituted (rxn10309), EC 2.7.8.-
   24 UDP-N-acetylglucosamine + Stearoyllipoteichoic acid (n=24), linked, unsubstituted ⇌ 24 UDP + Stearoyllipoteichoic acid (n=24), linked, N-acetyl-D-glucosamine  (cytosol)
   Genes: peg.4574

545. FACOAL160(ISO) (rxn05250), EC 6.2.1.3
   ATP + CoA + H+ + fa6 → PPi + AMP + fa6coa  (cytosol)
   Genes: (peg.1823) or (peg.2719) or (peg.4301) or (peg.4585) or (peg.858)

546. chromate transport out via proton antiport (rxn05526), EC 2.A.51.-.-
   H+ [extracellular] + chromate [cytosol] ⇌ H+ [cytosol] + chromate [extracellular]
   Genes: peg.2989

547. 2-Amino-4-hydroxy-6-(erythro-1,2,3-trihydroxypropyl) (rxn03167), EC 3.1.3.1
   3 H2O + 7,8-Dihydroneopterin 3'-triphosphate → 3 Phosphate + 3 H+ + Dihydroneopterin  (cytosol)
   Genes: peg.551

548. maltohexaose transport via ABC system (rxn10174)
   H2O [cytosol] + ATP [cytosol] + Maltohexaose [extracellular] → ADP [cytosol] + Phosphate [cytosol] + H+ [cytosol] + Maltohexaose [cytosol]
   Genes: (peg.1508) or (peg.1762) or (peg.3021) or (peg.3064) or (peg.3381) or (peg.3382) or (peg.3383 and peg.3384) or (peg.3500) or (peg.3502) or (peg.3503) or (peg.3742) or (peg.4966) or (peg.4967)

549. L-Proline-ABC transport (rxn05165), EC 3.6.3.22
   H2O [cytosol] + ATP [cytosol] + L-Proline [extracellular] → ADP [cytosol] + Phosphate [cytosol] + H+ [cytosol] + L-Proline [cytosol]
   Genes: (peg.1287 and peg.1288 and peg.1289) or (peg.2211 and peg.2212 and peg.2213) or (peg.3308 and peg.3309 and peg.3310 and peg.3311) or (peg.3461 and peg.3462 and peg.3463) or (peg.426) or (peg.4410) or (peg.4701) or (peg.4702) or (peg.4703) or (peg.961) or (peg.962) or (peg.963)

550. Maltose-ABC transport (rxn05170), EC 3.6.3.18, 3.6.3.19, 3.A.1.1.-
   H2O [cytosol] + ATP [cytosol] + Maltose [extracellular] → ADP [cytosol] + Phosphate [cytosol] + H+ [cytosol] + Maltose [cytosol]
   Genes: (peg.1508) or (peg.1762) or (peg.3021) or (peg.3064) or (peg.3339) or (peg.3381) or (peg.3382 and peg.4967) or (peg.3500 and peg.4967) or (peg.3503) or (peg.3742 and peg.4967)

551. Gly-Phe ABC transporters (rxn12850), EC 3.A.1.5.-
   H2O [cytosol] + ATP [cytosol] + Gly-Phe [extracellular] → ADP [cytosol] + Phosphate [cytosol] + Gly-Phe [cytosol]
   Genes: (peg.2438 and peg.2439 and peg.2440 and peg.2441) or (peg.2498 and peg.2499) or (peg.2821 and peg.2822) or (peg.2826) or (peg.2832) or (peg.2833) or (peg.2834) or (peg.2953) or (peg.2955 and peg.2956) or (peg.2959) or (peg.3246) or (peg.3247) or (peg.3248) or (peg.3367) or (peg.3599) or (peg.3611 and peg.3612 and peg.3613 and peg.3614) or (peg.3615) or (peg.3729) or (peg.3768) or (peg.3769) or (peg.3788) or (peg.3790) or (peg.3791) or (peg.3830) or (peg.3831) or (peg.3832 and peg.3833) or (peg.4123) or (peg.4124) or (peg.4125 and peg.4126 and peg.4127) or (peg.4131 and peg.4132) or (peg.4275 and peg.4346) or (peg.4347) or (peg.4463) or (peg.4737) or (peg.4934) or (peg.4935) or (peg.5279) or (peg.5345) or (peg.5346) or (peg.955) or (peg.956)

552. L-malate transport in via proton symport (rxn05605), EC 2.A.56.-.-
   H+ [extracellular] + 2-Hydroxybutanedioic acid [extracellular] ⇌ H+ [cytosol] + 2-Hydroxybutanedioic acid [cytosol]
   Genes: peg.3398

553. Thiamin-ABC transport (rxn05177), EC 7.6.2.p
   H2O [cytosol] + ATP [cytosol] + Thiamin [extracellular] → ADP [cytosol] + Phosphate [cytosol] + H+ [cytosol] + Thiamin [cytosol]
   Genes: peg.2001 and peg.2002 and peg.2003

554. 2',3'-Cyclic AMP 3'-nucleotidohydrolase (rxn02521), EC 3.1.4.16
   H2O + 2',3'-Cyclic AMP → 3'-AMP  (cytosol)
   Genes: peg.631

555. (S)-3-Hydroxydodecanoyl-CoA hydro-lyase (rxn02911), EC 4.2.1.17
   (S)-3-Hydroxydodecanoyl-CoA ⇌ H2O + (2E)-Dodecenoyl-CoA  (cytosol)
   Genes: (peg.1097) or (peg.1824)

556. acyl-CoA dehydrogenase (dodecanoyl-CoA) (rxn10013), EC 1.3.99.3
   NADH + H+ + (2E)-Dodecenoyl-CoA → NAD + Lauroyl-CoA  (cytosol)
   Genes: peg.5271

557. Formate:NAD+ oxidoreductase (rxn00371), EC 1.2.1.2
   NAD + Formate → NADH + CO2  (cytosol)
   Genes: (peg.1781) or (peg.2600) or (peg.4539)

558. Putrescine-ABC transport (rxn05163), EC 3.6.3.31
   H2O [cytosol] + ATP [cytosol] + Putrescine [extracellular] → ADP [cytosol] + Phosphate [cytosol] + H+ [cytosol] + Putrescine [cytosol]
   Genes: (peg.4113 and peg.4114 and peg.4115 and peg.4116 and peg.4391) or (peg.4391 and peg.4729) or (peg.4391 and peg.4732) or (peg.4391 and peg.5004) or (peg.4391 and peg.5005) or (peg.4391 and peg.5006 and peg.5007)

559. (S)-Hydroxyoctanoyl-CoA hydro-lyase (rxn03247), EC 4.2.1.17
   (S)-Hydroxyoctanoyl-CoA ⇌ H2O + (2E)-Octenoyl-CoA  (cytosol)
   Genes: (peg.1097) or (peg.1824)

560. acyl-CoA dehydrogenase (octanoyl-CoA) (rxn10011), EC 1.3.99.3
   NADH + H+ + (2E)-Octenoyl-CoA → NAD + Octanoyl-CoA  (cytosol)
   Genes: peg.5271

561. (S)-Dihydroorotate:oxygen oxidoreductase (rxn01360), EC 1.3.3.1
   O2 + S-Dihydroorotate → H2O2 + Orotate  (cytosol)
   Genes: peg.1378

562. (S)-3-Hydroxytetradecanoyl-CoA:NAD+ oxidoreductase (rxn06777), EC 1.1.1.35
   NAD + (S)-3-Hydroxytetradecanoyl-CoA ⇌ NADH + H+ + 3-Oxotetradecanoyl-CoA  (cytosol)
   Genes: peg.4169

563. Dipeptide transport via ABC system (ala-thr) (rxn05545), EC 3.A.1.5.-
   H2O [cytosol] + ATP [cytosol] + ala-L-Thr-L [extracellular] → ADP [cytosol] + Phosphate [cytosol] + H+ [cytosol] + ala-L-Thr-L [cytosol]
   Genes: (peg.2438 and peg.2439 and peg.2440 and peg.2441) or (peg.2498 and peg.2499) or (peg.2821 and peg.2822) or (peg.2826) or (peg.2832) or (peg.2833) or (peg.2834) or (peg.2953) or (peg.2955 and peg.2956) or (peg.2959) or (peg.3246) or (peg.3247) or (peg.3248) or (peg.3367) or (peg.3599) or (peg.3611 and peg.3612 and peg.3613 and peg.3614) or (peg.3615) or (peg.3729) or (peg.3768) or (peg.3769) or (peg.3788) or (peg.3790) or (peg.3791) or (peg.3830) or (peg.3831) or (peg.3832 and peg.3833) or (peg.4123) or (peg.4124) or (peg.4125 and peg.4126 and peg.4127) or (peg.4131 and peg.4132) or (peg.4275 and peg.4346) or (peg.4347) or (peg.4463) or (peg.4737) or (peg.4934) or (peg.4935) or (peg.5279) or (peg.5345) or (peg.5346) or (peg.955) or (peg.956)

564. Lysophospholipase L1 (2-acylglycerophosphoethanolamine, n-C180) (periplasm) (rxn10369), EC 3.1.1.5
   H2O + H+ + L-2-Lysophosphatidylethanolamine → Glycerophosphoethanolamine + ocdca_C18H35O2  (cytosol)
   Genes: (peg.3202) or (peg.493)

565. D-Methionine-ABC transport (rxn05183), EC 7.4.2.j
   H2O [cytosol] + ATP [cytosol] + D-Methionine [extracellular] → ADP [cytosol] + Phosphate [cytosol] + H+ [cytosol] + D-Methionine [cytosol]
   Genes: (peg.2694) or (peg.4238 and peg.4239 and peg.4240)

566. Dipeptide transport via ABC system (gly-pro-L) (rxn05538), EC 3.A.1.5.-
   H2O [cytosol] + ATP [cytosol] + gly-pro-L [extracellular] → ADP [cytosol] + Phosphate [cytosol] + H+ [cytosol] + gly-pro-L [cytosol]
   Genes: (peg.2438 and peg.2439 and peg.2440 and peg.2441) or (peg.2498 and peg.2499) or (peg.2821 and peg.2822) or (peg.2826) or (peg.2832) or (peg.2833) or (peg.2834) or (peg.2953) or (peg.2955 and peg.2956) or (peg.2959) or (peg.3246) or (peg.3247) or (peg.3248) or (peg.3367) or (peg.3599) or (peg.3611 and peg.3612 and peg.3613 and peg.3614) or (peg.3615) or (peg.3729) or (peg.3768) or (peg.3769) or (peg.3788) or (peg.3790) or (peg.3791) or (peg.3830) or (peg.3831) or (peg.3832 and peg.3833) or (peg.4123) or (peg.4124) or (peg.4125 and peg.4126 and peg.4127) or (peg.4131 and peg.4132) or (peg.4275 and peg.4346) or (peg.4347) or (peg.4463) or (peg.4737) or (peg.4934) or (peg.4935) or (peg.5279) or (peg.5345) or (peg.5346) or (peg.955) or (peg.956)

567. aminopeptidase (rxn12638)
   H2O + gly-pro-L → Glycine + H+ + L-Proline  (cytosol)
   Genes: (peg.1574) or (peg.2238) or (peg.2346) or (peg.2655) or (peg.2829) or (peg.980)

568. ITP:cytidine 5'-phosphotransferase (rxn00707), EC 2.7.1.48
   ITP + Cytidine ⇌ CMP + IDP  (cytosol)
   Genes: peg.3566

569. Nicotinate D-ribonucleotide phosphohydrolase (rxn02400), EC 3.1.3.5
   H2O + Nicotinate ribonucleotide → Phosphate + H+ + Nicotinate D-ribonucleoside  (cytosol)
   Genes: peg.2914

570. Nicotinate D-ribonucleoside:orthophosphate ribosyltransferase (rxn01647), EC 2.4.2.1
   Phosphate + Nicotinate D-ribonucleoside ⇌ Niacin + Ribose 1-phosphate  (cytosol)
   Genes: (peg.1555) or (peg.898)

571. N-Ribosylnicotinamide:orthophosphate ribosyltransferase (rxn01646), EC 2.4.2.1
   Phosphate + N-Ribosylnicotinamide ⇌ Nicotinamide + Ribose 1-phosphate  (cytosol)
   Genes: (peg.1555) or (peg.898)

572. L-Glutamate-ABC transport (rxn05146), EC 3.6.3.21
   H2O [cytosol] + ATP [cytosol] + DL-Glutaminic acid [extracellular] → ADP [cytosol] + Phosphate [cytosol] + DL-Glutaminic acid [cytosol] + H+ [cytosol]
   Genes: (peg.3345 and peg.3809 and peg.3855) or (peg.3346 and peg.3809 and peg.3855)

573. hydrogenase (ubiquinone-8: 2 protons) (rxn10118), EC 1.18.99.1
   2 H+ [cytosol] + H2 [cytosol] + Ubiquinone-8 [cytosol] → 2 H+ [extracellular] + Ubiquinol-8 [cytosol]
   Genes: peg.3555

574. Nicotinamide ribonucleotide phosphohydrolase (rxn01670), EC 3.1.3.5
   H2O + Nicotinamide ribonucleotide → Phosphate + H+ + N-Ribosylnicotinamide  (cytosol)
   Genes: peg.2914

575. Pyrophosphate phosphohydrolase (rxn00001), EC 3.6.1.1
   H2O + PPi → 2 Phosphate + 2 H+  (cytosol)
   Genes: peg.1891

576. isopentadecanoyl-lipoteichoic acid synthesis (n=24), linked, N-acetylglucosamine substituted (rxn10313), EC 2.7.8.-
   24 UDP-N-acetylglucosamine + Isopentadecanoyllipoteichoic acid (n=24), linked, unsubstituted ⇌ 24 UDP + Isopentadecanoyllipoteichoic acid (n=24), linked, N-acetyl-D-glucosamine  (cytosol)
   Genes: peg.4574

577. PIt6 (rxn05312), EC 2.A.20.-.-
   Phosphate [cytosol] + H+ [cytosol] → Phosphate [extracellular] + H+ [extracellular]
   Genes: (peg.1022) or (peg.2966)

578. Taurine-ABC transport (rxn05172), EC 3.6.3.36, 3.A.1.17.-
   H2O [cytosol] + ATP [cytosol] + Taurine [extracellular] → ADP [cytosol] + Phosphate [cytosol] + H+ [cytosol] + Taurine [cytosol]
   Genes: (peg.3652 and peg.3653 and peg.3654) or (peg.5290) or (peg.5291) or (peg.5292)

579. salicylate,NADH:oxygen oxidoreductase (rxn04748), EC 1.14.13.1
   NADH + O2 + 2 H+ + m-Cresotic acid → H2O + NAD + CO2 + 4-Methylcatechol  (cytosol)
   Genes: peg.2625

580. Dipeptide transport via ABC system (ala-gln) (rxn05540), EC 3.6.3.23, 3.A.1.5.-
   H2O [cytosol] + ATP [cytosol] + Ala-Gln [extracellular] → ADP [cytosol] + Phosphate [cytosol] + H+ [cytosol] + Ala-Gln [cytosol]
   Genes: (peg.2438 and peg.2439 and peg.2440 and peg.2441) or (peg.2498 and peg.2499) or (peg.2821 and peg.2822) or (peg.2826) or (peg.2832) or (peg.2833) or (peg.2834) or (peg.2953) or (peg.2955 and peg.2956) or (peg.2959) or (peg.3246) or (peg.3247) or (peg.3248) or (peg.3367) or (peg.3599) or (peg.3611 and peg.3612 and peg.3613 and peg.3614) or (peg.3615) or (peg.3729) or (peg.3768) or (peg.3769) or (peg.3788) or (peg.3790) or (peg.3791) or (peg.3830) or (peg.3831) or (peg.3832 and peg.3833) or (peg.4123) or (peg.4124) or (peg.4125 and peg.4126 and peg.4127) or (peg.4131 and peg.4132) or (peg.4275 and peg.4346) or (peg.4347) or (peg.4463) or (peg.4737) or (peg.4934) or (peg.4935) or (peg.5279) or (peg.5345) or (peg.5346) or (peg.955) or (peg.956)

581. D-AlanineD-Alanine ligase (ADP-forming) (rxn00851), EC 6.3.2.4
   ATP + 2 D-Alanine → ADP + Phosphate + H+ + Ala-Ala  (cytosol)
   Genes: peg.457

582. UDP-N-acetylmuramoyl-L-alanyl-D-glutamyl-meso-2,6- (rxn03164), EC 6.3.2.10
   ATP + Ala-Ala + UDP-N-acetylmuramoyl-L-alanyl-D-gamma-glutamyl-meso-2-6-diaminopimelate → ADP + Phosphate + H+ + UDP-N-acetylmuramoyl-L-alanyl-D-glutamyl-6-carboxy-L-lysyl-D-alanyl- D-alanine  (cytosol)
   Genes: peg.466

583. L-Isoleucine-ABC transport (rxn05179), EC 3.6.3.22
   H2O [cytosol] + ATP [cytosol] + L-Isoleucine [extracellular] → ADP [cytosol] + Phosphate [cytosol] + H+ [cytosol] + L-Isoleucine [cytosol]
   Genes: (peg.2361) or (peg.2547 and peg.2548 and peg.2549 and peg.2550) or (peg.3622) or (peg.4266) or (peg.4268 and peg.4269) or (peg.5183) or (peg.5186 and peg.5187)

584. AMID5 (rxn03839), EC 3.5.1.4
   H2O + Acrylamide → NH3 + Acrylate  (cytosol)
   Genes: peg.5198

585. ATP phosphohydrolase (protein-secreting) (rxn00062), EC 3.6.1.3
   H2O + ATP → ADP + Phosphate + H+  (cytosol)
   Genes: none (spontaneous)

586. 2-Oxo-4-methyl-3-carboxypentanoate decarboxylation (rxn01208)
   H+ + 2-isopropyl-3-oxosuccinate → CO2 + 4MOP  (cytosol)
   Genes: none (spontaneous)

587. rxn04132
   H2O + 5-Hydroxyisourate → CO2 + (R)-Allantoin  (cytosol)
   Genes: none (spontaneous)

588. rxn04133
   H2O + 5-Hydroxyisourate → CO2 + Allantoin  (cytosol)
   Genes: none (spontaneous)

589. H2Ot5 (rxn05319)
   H2O [cytosol] → H2O [extracellular]
   Genes: none (spontaneous)

590. CO2 transport via diffusion (rxn05467)
   CO2 [extracellular] ⇌ CO2 [cytosol]
   Genes: none (spontaneous)

591. O2 transport via diffusion (rxn05468)
   O2 [extracellular] ⇌ O2 [cytosol]
   Genes: none (spontaneous)

592. L-glutamate 5-semialdehyde dehydratase (spontaneous) (rxn02374)
   L-Glutamate5-semialdehyde → H2O + H+ + 1-Pyrroline-5-carboxylate  (cytosol)
   Genes: none (spontaneous)

593. rxn05116
   H+ + 2-Amino-3-oxo-4-phosphonooxybutyrate → CO2 + 3-Amino-2-oxopropyl phosphate  (cytosol)
   Genes: none (spontaneous)

594. rxn03012, EC 3.5.99.-
   L-2-Amino-6-oxopimelate → H2O + H+ + tetrahydrodipicolinate  (cytosol)
   Genes: none (spontaneous)

595. carbamate hydro-lyase (rxn05064), EC 4.2.1.104
   2 H+ + Carbamate ⇌ CO2 + NH3  (cytosol)
   Genes: none (spontaneous)

596. L-2-amino-3-oxobutanoate decarboxylation (spontaneous) (rxn02666)
   H+ + L-2-Amino-acetoacetate → CO2 + Aminoacetone  (cytosol)
   Genes: none (spontaneous)

597. rxn04457
   H+ + 5-Hydroxy-2-oxo-4-ureido-2,5-dihydro-1H-imidazole-5-carboxylate → CO2 + (R)-Allantoin  (cytosol)
   Genes: none (spontaneous)

598. rxn04456, EC 4.1.1.-
   H+ + 5-Hydroxy-2-oxo-4-ureido-2,5-dihydro-1H-imidazole-5-carboxylate → CO2 + Allantoin  (cytosol)
   Genes: none (spontaneous)

599. 2-Aminoadipate 6-semialdehyde (rxn01664), EC 1.4.1.18
   2-Aminoadipate 6-semialdehyde → H2O + H+ + delta1-Piperideine-6-L-carboxylate  (cytosol)
   Genes: none (spontaneous)

600. 6-Amino-2-oxohexanoate cyclation (rxn02916)
   2-Oxo-6-aminocaproate → H2O + H+ + delta1-Piperideine-2-carboxylate  (cytosol)
   Genes: none (spontaneous)

601. Urea transport via facilitate diffusion (rxn05667)
   Urea [extracellular] ⇌ Urea [cytosol]
   Genes: none (spontaneous)

602. magnesium transport via ABC system (rxn10571), EC 3.6.3.2, 7.2.2.m
   H2O [cytosol] + ATP [cytosol] + Mg [extracellular] → ADP [cytosol] + Phosphate [cytosol] + H+ [cytosol] + Mg [cytosol]
   Genes: UNIVERSAL

603. Fe3+-ABC transport (rxn05195), EC 3.6.3.30, 7.2.2.e
   H2O [cytosol] + ATP [cytosol] + fe3 [extracellular] → ADP [cytosol] + Phosphate [cytosol] + H+ [cytosol] + fe3 [cytosol]
   Genes: UNIVERSAL

604. iron (II) transport via ABC system (rxn05555)
   H2O [cytosol] + ATP [cytosol] + Fe2+ [extracellular] → ADP [cytosol] + Phosphate [cytosol] + H+ [cytosol] + Fe2+ [cytosol]
   Genes: UNIVERSAL

605. UDP-2,3-bis(3-hydroxytetradecanoyl)glucosamine diphosphatase (rxn03130), EC 3.6.1.-
   H2O + UDP-2,3-bis(3-hydroxytetradecanoyl)glucosamine → UMP + Lipid X  (cytosol)
   Genes: INITIALGAPFILLING

606. alpha-ribazole 5-phosphate phosphatase (rxn03150), EC 3.1.3.73
   H2O + alpha-Ribazole 5'-phosphate → Phosphate + H+ + alpha-Ribazole  (cytosol)
   Genes: INITIALGAPFILLING

607. sedoheptulose 7-phosphate isomerase (rxn03917), EC 5.-.-.-
   Sedoheptulose7-phosphate ⇌ D-Glycero-D-manno-heptose7-phosphate  (cytosol)
   Genes: INITIALGAPFILLING

608. D-glycero-D-manno-heptose 7-phosphate kinase (rxn03918), EC 2.7.-.-
   ATP + D-Glycero-D-manno-heptose7-phosphate ⇌ ADP + D-Glycero-D-manno-heptose1-7-bisphosphate  (cytosol)
   Genes: INITIALGAPFILLING

609. D-glycero-D-manno-heptose 1,7-bisphosphate phosphatase (rxn03919), EC 3.1.-.-
   H2O + D-Glycero-D-manno-heptose1-7-bisphosphate → Phosphate + H+ + D-Glycero-D-manno-heptose1-phosphate  (cytosol)
   Genes: INITIALGAPFILLING

610. D-glycero-D-manno-hepose 1-phosphate adenyltransferase (rxn03916), EC 2.7.-.-
   ATP + D-Glycero-D-manno-heptose1-phosphate ⇌ PPi + ADP-D-glycero-D-manno-heptose  (cytosol)
   Genes: INITIALGAPFILLING

611. ADP-D-glycero-D-manno-heptose 6-epimerase (rxn03511), EC 5.1.3.20
   ADP-D-glycero-D-manno-heptose ⇌ ADP-L-glycero-D-manno-heptose  (cytosol)
   Genes: INITIALGAPFILLING

612. heptosyltransferase I (LPS core synthesis) (rxn08710), EC 2.4.1.-
   kdo2-lipid a + ADP-L-glycero-D-manno-heptose ⇌ ADP + heptosyl-kdo2-lipidA  (cytosol)
   Genes: INITIALGAPFILLING

613. heptosyltransferase II (LPS core synthesis) (rxn08711), EC 2.4.1.-
   ADP-L-glycero-D-manno-heptose + heptosyl-kdo2-lipidA ⇌ ADP + heptosyl-heptosyl-kdo2-lipidA  (cytosol)
   Genes: INITIALGAPFILLING

614. LPS heptose kinase I (LPS core synthesis) (rxn08708), EC 2.7.-.-
   ATP + heptosyl-heptosyl-kdo2-lipidA ⇌ ADP + phospho-heptosyl-heptosyl-kdo2-lipidA  (cytosol)
   Genes: INITIALGAPFILLING

615. heptosyltransferase III (LPS core synthesis) (rxn08712), EC 2.4.1.-
   ADP-L-glycero-D-manno-heptose + phospho-heptosyl-heptosyl-kdo2-lipidA ⇌ ADP + heptosyl-phospho-heptosyl-heptosyl-kdo2-lipidA  (cytosol)
   Genes: INITIALGAPFILLING

616. LPS heptose kinase II (LPS core synthesis) (rxn08709)
   ATP + heptosyl-phospho-heptosyl-heptosyl-kdo2-lipidA ⇌ ADP + phospho-heptosyl-phospho-heptosyl-heptosyl-kdo2-lipidA  (cytosol)
   Genes: INITIALGAPFILLING

617. 3-deoxy-D-manno-octulosonic acid transferase III (LPS core biosynthesis) (rxn08954)
   CMP-KDO + phospho-heptosyl-phospho-heptosyl-heptosyl-kdo2-lipidA ⇌ CMP + kdo-phospho-heptosyl-phospho-heptosyl-heptosyl-kdo2-lipidA  (cytosol)
   Genes: INITIALGAPFILLING

618. Endotoxin Synthesis (myristoyl transferase) (rxn06848), EC 2.3.1.-
   KDO(2)-lipid_IV(A) with laurate_C96H172N2O38P2 + Myristoyl-ACP → kdo2-lipid a + ACP  (cytosol)
   Genes: INITIALGAPFILLING

619. chorismate pyruvate-lyase (4-hydroxybenzoate-forming) (rxn00966), EC 4.1.3.40
   Chorismate → Pyruvate + 4-Hydroxybenzoate  (cytosol)
   Genes: GAPFILLING

620. D-Arabinose-5-phosphate ketol-isomerase (rxn01117), EC 5.3.1.13
   D-Arabinose5-phosphate ⇌ D-Ribulose5-phosphate  (cytosol)
   Genes: GAPFILLING

621. Chorismate hydroxymutase (rxn01258), EC 5.4.4.2
   Chorismate ⇌ Isochorismate  (cytosol)
   Genes: GAPFILLING

622. 2-succinyl-5-enolpyruvyl-6-hydroxy-3-cyclohexene-1-carboxylate (rxn11702), EC 2.2.1.9
   2-Oxoglutarate + H+ + Isochorismate → CO2 + 2-Succinyl-5-enolpyruvyl-6-hydroxy-3-cyclohexene-1-carboxylate  (cytosol)
   Genes: GAPFILLING

623. 2-succinyl-6-hydroxy-2,4-cyclohexadiene-1-carboxylate synthase (rxn11703), EC 4.2.99.20
   2-Succinyl-5-enolpyruvyl-6-hydroxy-3-cyclohexene-1-carboxylate → Pyruvate + SHCHC  (cytosol)
   Genes: GAPFILLING

624. O-succinylbenzoate-CoA synthase (rxn02832), EC 4.2.1.-
   SHCHC → H2O + Succinylbenzoate  (cytosol)
   Genes: GAPFILLING

625. O-Succinylbenzoate:CoA ligase (AMP-forming) (rxn02831), EC 6.2.1.26
   ATP + CoA + H+ + Succinylbenzoate → PPi + AMP + Succinylbenzoyl-CoA  (cytosol)
   Genes: GAPFILLING

626. O-Succinylbenzoyl-CoA 1,4-dihydroxy-2-naphthoate-lyase (rxn02898), EC 4.1.3.36
   Succinylbenzoyl-CoA → CoA + 1-4-Dihydroxy-2-naphthoate  (cytosol)
   Genes: GAPFILLING

627. 3-Deoxy-D-manno-octulosonate-8-phosphate 8-phosphohydrolase (rxn02404), EC 3.1.3.45
   H2O + 3-Deoxy-D-manno-octulosonate8-phosphate → Phosphate + H+ + KDO  (cytosol)
   Genes: GAPFILLING

628. pyrimidine phosphatase (rxn05039), EC 3.1.3.-
   H2O + 5-Amino-6--5-phosphoribitylaminouracil → Phosphate + H+ + 4--1-D-Ribitylamino-5-aminouracil  (cytosol)
   Genes: GAPFILLING

629. ATP pyrophosphate-lyase (cyclizing) (rxn00065), EC 4.6.1.1
   ATP → PPi + cAMP  (cytosol)
   Genes: (peg.3430) or (peg.2385) or (peg.1742)

630. choline dehydrogenase (rxn10770), EC 1.1.1.1
   NAD + Choline ⇌ NADH + H+ + Betaine aldehyde  (cytosol)
   Genes: (peg.5268) or (peg.1192)

631. EX Sodium e (EX_cpd00971_e)
   Na+_Na ⇌ Na+  (extracellular)

632. EX L-Methionine e (EX_cpd00060_e)
   2-Amino-4-(methylthio)butyric acid ⇌ L-Methionine  (extracellular)

633. EX L-Glutamate e (EX_cpd00023_e)
   DL-Glutaminic acid ⇌ L-Glutamate  (extracellular)

634. EX_sn-Glycerol 3-phosphate_e (EX_cpd00080_e)
   L-Glycerol 1-phosphate ⇌ Glycerol-3-phosphate  (extracellular)

635. EX (S)-Malate e (EX_cpd00130_e)
   2-Hydroxybutanedioic acid ⇌ L-Malate  (extracellular)

636. EX L-Arabinose e (EX_cpd00224_e)
   arabinose_C5H10O5 ⇌ L-Arabinose  (extracellular)

637. CTP:D-glucose-1-phosphate cytidylyltransferase (rxn00702), EC 2.7.7.33
   CTP + Glucose-1-phosphate ⇌ PPi + CDP-glucose  (cytosol)
   Genes: peg.4560

638. ZN2t4 (rxn05315)
   Zn2+ [cytosol] + H+ [extracellular] + K+ [extracellular] ⇌ Zn2+ [extracellular] + H+ [cytosol] + K+ [cytosol]
   Genes: peg.1285

639. Zinc-ABC transport (rxn05150), EC 3.A.1.15.-, 7.2.2.s
   H2O [cytosol] + ATP [cytosol] + Zn2+ [extracellular] → ADP [cytosol] + Phosphate [cytosol] + Zn2+ [cytosol] + H+ [cytosol]
   Genes: (peg.1992 and peg.1993 and peg.1994) or (peg.3139) or (peg.3140) or (peg.3141)

640. D-ribose transport out via ABC system (rxn05644), EC 3.A.1.2.-
   H2O [cytosol] + ATP [cytosol] + D-Ribose [cytosol] → ADP [cytosol] + Phosphate [cytosol] + H+ [cytosol] + D-Ribose [extracellular]
   Genes: peg.4606 and peg.4607

641. D-Ribose ABC transport (rxn05160), EC 3.6.3.17
   H2O [cytosol] + ATP [cytosol] + D-Ribose [extracellular] → ADP [cytosol] + Phosphate [cytosol] + H+ [cytosol] + D-Ribose [cytosol]
   Genes: peg.4606 and peg.4607

642. cpd00155 phosphorylase (rxn05740), EC 2.4.1.1
   Phosphate + H+ + Glycogen ⇌ Glucose-1-phosphate + glycogen(n-1)  (cytosol)
   Genes: peg.3542

643. alpha-D-Glucose 1-phosphate 1,6-phosphomutase (rxn00704), EC 5.4.2.2
   Glucose-1-phosphate ⇌ D-glucose-6-phosphate  (cytosol)
   Genes: peg.3538

644. alpha-D-Glucose 6-phosphate ketol-isomerase (rxn01977), EC 5.1.3.15
   D-glucose-6-phosphate ⇌ beta-D-Glucose 6-phosphate  (cytosol)
   Genes: peg.857

645. glycogen synthase (ADPGlc) (rxn08615), EC 2.4.1.21
   ADPglucose + glycogen(n-1) ⇌ ADP + Glycogen  (cytosol)
   Genes: (peg.3539) or (peg.4768)

646. Copper transport via ABC system (rxn10481)
   H2O [cytosol] + ATP [cytosol] + Cu2+ [extracellular] → ADP [cytosol] + Phosphate [cytosol] + Cu2+ [cytosol] + H+ [cytosol]
   Genes: (peg.1223) or (peg.1359) or (peg.2493) or (peg.2580)

647. Copper export via ATPase (rxn05528), EC 3.6.3.-, 3.6.3.4, 3.A.3.-.-
   H2O [cytosol] + ATP [cytosol] + Cu2+ [cytosol] → ADP [cytosol] + Phosphate [cytosol] + Cu2+ [extracellular] + H+ [cytosol]
   Genes: (peg.1223) or (peg.1359) or (peg.2493) or (peg.2580)